mcadre_results (LewisLabUCSD/iCHO3K): Steroid Metabolism
Organism: Homo sapiens
18 reactions and 15 genes.

1. 11-beta-hydroxysteroid dehydrogenase type 1, EC 1.1.1.146
   Cortisone + H+ + NADPH <=> Cortisol + NADP+  (endoplasmic reticulum)
   Genes: (HSD11B1) or (HSD11B1)

2. 11-beta-hydroxysteroid dehydrogenase type 2, EC 1.1.1.146
   Cortisone + H+ + NADH <=> Cortisol + NAD+  (endoplasmic reticulum)
   Genes: HSD11B2

3. testicular 17-beta-hydroxysteroid dehydrogenase, EC 1.1.1.51, 1.1.1.62
   Estrone + H+ + NADPH => Estradiol + NADP+  (endoplasmic reticulum)
   Genes: HSD17B7

4. cytochrome P450 1B1
   Estradiol + H+ + NADPH + O2 => H2O + 4,17 dihydroxy estradiol + NADP+  (endoplasmic reticulum)
   Genes: CYP1B1

5. UDP-glucuronosyltransferase 1-10 precursor, microsomal, EC 2.4.1.17
   Bilirubin + 2 H+ + UDP-D-glucuronate <=> Bilirubin monoglucuronide + UDP  (endoplasmic reticulum)
   Genes: UGT1A8

6. UDP-glucuronosyltransferase 1-10 precursor, microsomal, EC 2.4.1.17
   Estrone + UDP-D-glucuronate => estrone glucuronide + UDP  (endoplasmic reticulum)
   Genes: (UGT1A10) or (UGT1A8)

7. steroid sulfotransferase, EC 2.8.2.2
   Cholesterol + 3'-Phosphoadenylyl sulfate => cholesterol sulfate + H+ + Adenosine 3',5'-bisphosphate  (cytosol)
   Genes: SULT2B1

8. Steryl-sulfatase, EC 3.1.6.2
   cholesterol sulfate + H2O => Cholesterol + H+ + Sulfate  (cytosol)
   Genes: STS

9. Dehydroepiandrosterone sulfotransferase, EC 2.8.2.15, 2.8.2.2
   Dehydroepiandrosterone + 3'-Phosphoadenylyl sulfate => Dehydroepiandrosterone sulfate + H+ + Adenosine 3',5'-bisphosphate  (cytosol)
   Genes: (SULT1E1) or (SULT2A1)

10. Steryl-sulfatase, EC 3.1.6.2
   Dehydroepiandrosterone sulfate + H2O => Dehydroepiandrosterone + H+ + Sulfate  (cytosol)
   Genes: STS

11. Estrogen sulfotransferase, EC 2.8.2.4
   Estrone + 3'-Phosphoadenylyl sulfate => Estrone 3-sulfate + H+ + Adenosine 3',5'-bisphosphate  (cytosol)
   Genes: (SULT1E1) or (SULT1A1) or (SULT1A1) or (SULT1A1) or (SULT1A1) or (SULT1A1)

12. Steryl-sulfatase, EC 3.1.6.2
   Estrone 3-sulfate + H2O => Estrone + H+ + Sulfate  (cytosol)
   Genes: STS

13. testicular 17-beta-hydroxysteroid dehydrogenase, EC 1.1.1.51, 1.1.1.62
   Estrone + H+ + NADPH <=> Estradiol + NADP+  (cytosol)
   Genes: (HSD17B1) or (HSD17B8)

14. 17-beta-hydroxysteroid dehydrogenase (type 7)
   Androsterone + H+ + NADPH + 1.5 O2 => epiandrosterone + 2 H2O + NADP+  (endoplasmic reticulum)
   Genes: HSD17B7

15. 3 beta-hydroxysteroid dehydrogenase type 1
   epiandrosterone + H+ + NADPH => androstanedione + H2O + NADP+  (endoplasmic reticulum)
   Genes: HSD3B2

16. 3 alpha-hydroxysteroid dehydrogenase (type 3), EC 1.1.1.50
   androstanedione + H+ + NADH <=> Androsterone + NAD+  (endoplasmic reticulum)
   Genes: AKR1C4

17. steroid sulfotransferase, EC 2.8.2.2
   3'-Phosphoadenylyl sulfate + Pregnenolone => H+ + Adenosine 3',5'-bisphosphate + pregnenolone sulfate  (cytosol)
   Genes: (SULT2A1) or (SULT2B1)

18. Steryl-sulfatase, EC 3.1.6.2
   H2O + pregnenolone sulfate => H+ + Pregnenolone + Sulfate  (cytosol)
   Genes: STS

Genes: SULT2B1, SULT1E1, SULT2A1, SULT1A1, HSD11B1, HSD11B2, HSD17B1, HSD17B8, HSD17B7, AKR1C4, HSD3B2, CYP1B1, STS, UGT1A8, UGT1A10